One subsystem of AGORA2 Cutibacterium acnes HL046PA2, a genome-scale metabolic model of Cutibacterium acnes HL046PA2, version 2.01: 21 reactions and 24 genes.

reaction | equation | compartment | EC | gene rule | PMID
aconitase (half-reaction A, Citrate hydro-lyase) | Citrate <=> cis-Aconitate + H2O | cytosol | 4.2.1.3 | (WP_002517957.1 or HMPREF9593_RS05810) and unknown gene | -
aconitase (half-reaction B, Isocitrate hydro-lyase) | cis-Aconitate + H2O <=> Isocitrate | cytosol | 4.2.1.3 | (WP_002517957.1 or HMPREF9593_RS05810) and unknown gene | -
Isocitrate Dehydrogenase (NADP) | Isocitrate + NADP+ => 2-Oxoglutarate + CO2 + NADPH | cytosol | 1.1.1.42 | 765095.3.1643_10.peg or 765095.3.1643_10.peg | -
2-oxoglutarate synthase (rev) | CO2 + Reduced ferredoxin + Succinyl-CoA <=> 2-Oxoglutarate + CoA + Oxidized ferredoxin + H+ | cytosol | 1.2.7.3 | 765095.3.501_15.peg | -
2-oxoglutarate dehydrogenase | 2-Oxoglutarate + H+ + Thiamine diphosphate => 3-Carboxy-1-hydroxypropyl-ThPP + CO2 | cytosol | 1.2.4.2 | 765095.3.1378_11.peg | -
3-Carboxy-1-hydroxypropyl-ThPP:lipoamide | 3-Carboxy-1-hydroxypropyl-ThPP + lipoamide <=> S-Succinyldihydrolipoamide + Thiamine diphosphate | cytosol | 1.2.4.2 | 765095.3.1378_11.peg | -
Oxaloacetate synthase, reversible | Citrate + CoA + H+ <=> Acetyl-CoA + H2O + Oxaloacetate | cytosol | 2.3.3.1, 2.3.3.3, 4.1.3.7 | 765095.3.22.peg or 765095.3.552.peg | -
Malate Dehydrogenase | L-malate + NAD+ <=> H+ + NADH + Oxaloacetate | cytosol | 1.1.1.299, 1.1.1.37 | 765095.3.1647_38.peg | -
ITP oxaloacetate carboxy lyase adding ITP phosphoenolpyruvate forming, irreversible | ITP(3-) + Oxaloacetate => CO2 + IDP(3-) + Phosphoenolpyruvate | cytosol | - | HMPREF9593_RS05155 | -
phosphoenolpyruvate carboxykinase | ATP + Oxaloacetate <=> ADP + CO2 + Phosphoenolpyruvate | cytosol | 4.1.1.49 | - | -
succinate dehyrdogenase | FADH2 + Ubiquinone-8 <=> FAD + Ubiquinol-8 | cytosol | 1.3.99.1 | (HMPREF9593_RS06350 or HMPREF9593_RS11105) and (HMPREF9593_RS11110 or HMPREF9593_RS06345) | -
fumarate reductase | Fumarate + Menaquinol 8 => Menaquinone 8 + Succinate | cytosol | 1.3.99.1 | 765095.3.1063_22.peg or 765095.3.1064_23.peg or 765095.3.37_23.peg | -
succinate dehydrogenase (irreversible) (menaquinone8) | Menaquinone 8 + Succinate => Fumarate + Menaquinol 8 | cytosol | - | 765095.3.1062_30.peg or 765095.3.39_30.peg | -
fumarate reductase | 2-Demethylmenaquinol 8 + Fumarate => 2-Demethylmenaquinone 8 + Succinate | cytosol | 1.3.99.1 | 765095.3.1063_22.peg or 765095.3.1064_23.peg or 765095.3.37_23.peg | -
succinate dehydrogenase | FAD + Succinate => FADH2 + Fumarate | cytosol | - | - | -
fumarate reductase | Fumarate + Ubiquinol-8 => Ubiquinone-8 + Succinate | cytosol | 1.3.99.1 | - | -
succinate dehydrogenase (irreversible) | Ubiquinone-8 + Succinate => Fumarate + Ubiquinol-8 | cytosol | 1.3.5.2 | 765095.3.1062_30.peg or 765095.3.39_30.peg | -
Fumarase | Fumarate + H2O <=> L-malate | cytosol | 4.2.1.2 | 765095.3.1802_36.peg or 765095.3.1964_36.peg | -
malic enzyme (NAD) | L-malate + NAD+ => CO2 + NADH + Pyruvate | cytosol | 1.1.1.38 | HMPREF9593_RS06640 or HMPREF9593_RS01130 | -
succinyl-CoA synthetase (ADP-forming) | ATP + CoA + Succinate <=> ADP + phosphate + Succinyl-CoA | cytosol | 6.2.1.5 | 765095.3.1662_20.peg or 765095.3.1663_21.peg | -
succinyl-CoA:enzyme N6-(dihydrolipoyl)lysine S-succinyltransferase, irreversible | dihydrolipoamide + Succinyl-CoA => S-Succinyldihydrolipoamide + CoA | cytosol | - | 765095.3.1378_11.peg | -

Genes: 765095.3.1378_11.peg, WP_002517957.1, HMPREF9593_RS05810, 765095.3.1063_22.peg, 765095.3.1064_23.peg, 765095.3.37_23.peg, 765095.3.1802_36.peg, 765095.3.1964_36.peg, 765095.3.1643_10.peg, 765095.3.1647_38.peg, HMPREF9593_RS06640, HMPREF9593_RS01130, HMPREF9593_RS05155, 765095.3.22.peg, 765095.3.552.peg, 765095.3.501_15.peg, HMPREF9593_RS06350, HMPREF9593_RS11105, HMPREF9593_RS11110, HMPREF9593_RS06345, 765095.3.1062_30.peg, 765095.3.39_30.peg, 765095.3.1662_20.peg, 765095.3.1663_21.peg

Subsystem: Citric acid cycle